28052.0 (lanl/friendlyNets): Lysine biosynthesis
Organism: Lachnospira pectinoschiza
12 reactions and 10 genes.
The model file names no subsystems; reactions are grouped by the subsystem or pathway that their identifiers have in BiGG, VMH, KEGG or MetaCyc, so a group may be only a fragment of its pathway.

1. LL-2,6-Diaminoheptanedioate 2-epimerase, EC 5.1.1.7
   LL-2,6-Diaminopimelate ⇌ meso-2,6-Diaminopimelate  (cytosol)
   Genes: WP_022501327.1

2. UDP-N-acetylmuramoyl-L-alanyl-D-glutamate:(L)-meso-2,6-diaminoheptanedioate gamma-ligase (ADP-forming), EC 6.3.2.13
   UDP-N-acetylmuramoyl-L-alanyl-D-glutamate + ATP + meso-2,6-Diaminopimelate → UDP-N-acetylmuramoyl-L-alanyl-D-gamma-glutamyl-meso-2-6-diaminopimelate + ADP + Phosphate + H+  (cytosol)
   Genes: WP_055307059.1

3. UDP-N-acetylmuramoyl-L-alanyl-D-glutamyl-meso-2,6-diaminoheptanedioate:D-alanyl-D-alanine ligase(ADP-forming), EC 6.3.2.10, 6.3.2.15
   ATP + Ala-Ala + UDP-N-acetylmuramoyl-L-alanyl-D-gamma-glutamyl-meso-2-6-diaminopimelate → ADP + Phosphate + H+ + UDP-N-acetylmuramoyl-L-alanyl-D-glutamyl-6-carboxy-L-lysyl-D-alanyl- D-alanine  (cytosol)
   Genes: WP_055306697.1

4. meso-2,6-diaminoheptanedioate:NADP+ oxidoreductase (deaminating), EC 1.4.1.16
   H2O + NADP + meso-2,6-Diaminopimelate ⇌ L-2-Amino-6-oxopimelate + NADPH + NH3 + H+  (cytosol)
   Genes: WP_022502008.1

5. rxn03012, EC 3.5.99.-
   L-2-Amino-6-oxopimelate → H2O + H+ + tetrahydrodipicolinate  (cytosol)

6. 2,3,4,5-Tetrahydrodipicolinate:NADP+ oxidoreductase, EC 1.3.1.26
   NADP + tetrahydrodipicolinate ⇌ NADPH + H+ + Dihydrodipicolinate  (cytosol)
   Genes: WP_022501883.1

7. 2,3,4,5-tetrahydrodipicolinate:NADP+ 4-oxidoreductase
   H2O + NADP + tetrahydrodipicolinate ⇌ NADPH + H+ + (2S,4S)-4-Hydroxy-2,3,4,5-tetrahydrodipicolinate  (cytosol)
   Genes: WP_022501883.1

8. L-aspartate-4-semialdehyde hydro-lyase [adding pyruvate and cyclizing; (2S,4S)-4-hydroxy-2,3,4,5-tetrahydrodipicolinate-forming], EC 4.3.3.7
   Pyruvate + L-Aspartate4-semialdehyde ⇌ (2S,4S)-4-Hydroxy-2,3,4,5-tetrahydrodipicolinate + H2O + H+  (cytosol)
   Genes: WP_055306197.1

9. 2,3,4,5-tetrahydrodipicolinate:NAD+ 4-oxidoreductase, EC 1.17.1.8
   H2O + NAD + tetrahydrodipicolinate ⇌ NADH + H+ + (2S,4S)-4-Hydroxy-2,3,4,5-tetrahydrodipicolinate  (cytosol)
   Genes: WP_022501883.1

10. meso-2,6-diaminoheptanedioate carboxy-lyase (L-lysine-forming), EC 4.1.1.20
   H+ + meso-2,6-Diaminopimelate → L-Lysine + CO2  (cytosol)
   Genes: WP_055306767.1 or WP_022501825.1

11. N-Succinyl-L-2,6-diaminoheptanedioate:2-oxoglutarate amino-transferase, EC 2.6.1.17
   N-Succinyl-L-2,6-diaminopimelate + 2-Oxoglutarate ⇌ N-Succinyl-L-2-amino-6-oxopimelate + L-Glutamate  (cytosol)
   Genes: WP_022502240.1

12. LL-2,6-diaminoheptanedioate:2-oxoglutarate aminotransferase, EC 2.6.1.83
   2-Oxoglutarate + LL-2,6-Diaminopimelate → tetrahydrodipicolinate + H2O + L-Glutamate + H+  (cytosol)
   Genes: WP_022502589.1